SRR9220622.asm1 (Gibbons-Lab/2021_microbiome_course_data): Anaplerotic Reactions
Organism: an organism or community that the file does not name
8 reactions and 11 genes.
The model file names no subsystems; reactions are grouped by the subsystem or pathway that their identifiers have in BiGG, VMH, KEGG or MetaCyc, so a group may be only a fragment of its pathway.

1. Isocitrate lyase (ICL), EC 4.1.3.1
   Isocitrate -> Glyoxylate + Succinate  (cytosol)
   Genes: k141_453_39

2. Malate synthase (MALS), EC 2.3.3.9
   Acetyl-CoA + Glyoxylate + H2O -> CoA + H+ + L-Malate  (cytosol)
   Genes: k141_136_11 or k141_453_40

3. Malic enzyme (NAD) (ME1), EC 1.1.1.38, 1.1.1.39
   L-Malate + NAD+ -> CO2 + NADH + Pyruvate  (cytosol)
   Genes: k141_115_70 or k141_137_50

4. Malic enzyme (NADP) (ME2), EC 1.1.1.40
   L-Malate + NADP+ -> CO2 + NADPH + Pyruvate  (cytosol)
   Genes: k141_115_70 or k141_137_50

5. Inorganic diphosphatase (PPA), EC 3.6.1.1
   H2O + Diphosphate -> H+ + 2 Phosphate  (cytosol)
   Genes: k141_137_8 or k141_147_95 or k141_264_29 or k141_403_84

6. Inorganic triphosphatase (PPA2), EC 3.6.1.25
   H2O + Inorganic triphosphate -> H+ + Phosphate + Diphosphate  (cytosol)
   Genes: k141_137_8 or k141_264_29

7. Phosphoenolpyruvate carboxylase (PPC), EC 4.1.1.31
   CO2 + H2O + Phosphoenolpyruvate -> H+ + Oxaloacetate + Phosphate  (cytosol)
   Genes: k141_343_94

8. Phosphoenolpyruvate carboxykinase (PPCK), EC 4.1.1.49
   ATP + Oxaloacetate -> ADP + CO2 + Phosphoenolpyruvate  (cytosol)
   Genes: k141_460_61